One subsystem of AGORA2 Desulfitobacterium hafniense PCP 1, a genome-scale metabolic model of Desulfitobacterium hafniense PCP 1, version 2.01: 14 reactions and 46 genes.

1. Formate Dehydrogenase, EC 1.2.1.2
   Formate + NAD+ -> CO2 + NADH  (cytosol)
   Genes: A37Y_RS0116710 or A37Y_RS0116700 or (A37Y_RS0104955 or A37Y_RS0106050 or A37Y_RS0116705) or (A37Y_RS0102100 or A37Y_RS0114350 or A37Y_RS0102130 or A37Y_RS0100975 or A37Y_RS0119120 or A37Y_RS0100955 or A37Y_RS0115380 or A37Y_RS0102150 or A37Y_RS0109310 or A37Y_RS0121885 or A37Y_RS0102185 or A37Y_RS0123880 or A37Y_RS0123275 or A37Y_RS0104910 or A37Y_RS0123335 or A37Y_RS0115340 or A37Y_RS0123325 or A37Y_RS0126020 or A37Y_RS0108895 or A37Y_RS0121575) or A37Y_RS0112405
   Rhea 15988; KEGG R00519; MetaNetX MNXR99475

2. glu-L[c]:ferredoxin oxidoreductase (transaminating), EC 1.4.7.1
   Oxidized ferredoxin + 2 L-glutamate <-> 2-Oxoglutarate + Reduced ferredoxin + L-glutamine  (cytosol)
   Genes: A37Y_RS0106230
   MetaNetX MNXR35431

3. hydroxypyruvate isomerase, EC 5.3.1.22
   3-hydroxypyruvate <-> 2-Hydroxy-3-oxopropanoate  (cytosol)
   Genes: A37Y_RS0113560
   MetaNetX MNXR3014

4. tartronate semialdehyde reductase irreversible
   2-Hydroxy-3-oxopropanoate + H+ + NADH -> D-glycerate + NAD+  (cytosol)
   Genes: A37Y_RS0102535 or A37Y_RS0114185 or A37Y_RS0113550

5. tartronate semialdehyde reductase, NADP, EC 1.1.1.60
   2-Hydroxy-3-oxopropanoate + H+ + NADPH <-> D-glycerate + NADP+  (cytosol)
   Genes: A37Y_RS0114185 or A37Y_RS0102535 or A37Y_RS0113550
   MetaNetX MNXR6034

6. L(+)-tartrate dehydratase, EC 4.2.1.32
   L-tartrate -> H2O + Oxaloacetate  (cytosol)
   Genes: A37Y_RS0106040 or A37Y_RS0106035
   MetaNetX MNXR8544

7. glyoxalate carboligase, EC 4.1.1.47
   2 glyoxylate + H+ -> 2-Hydroxy-3-oxopropanoate + CO2  (cytosol)
   Genes: A37Y_RS0113565
   MetaNetX MNXR2736

8. Glyoxylate Oxidase
   glyoxylate + H2O + NAD+ -> 2 H+ + NADH + oxalate(2-)  (cytosol)
   Genes: A37Y_RS0111855 or A37Y_RS0109435
   MetaNetX MNXR100304

9. Glycolate dehydrogenase (NAD), EC 1.1.1.26
   glyoxylate + H+ + NADH -> glycolate + NAD+  (cytosol)
   Genes: (A37Y_RS0124580 or A37Y_RS0102595 or A37Y_RS0114315) and (A37Y_RS0124580 or A37Y_RS0102595 or A37Y_RS0114315)
   MetaNetX MNXR2759

10. Glycolate oxidase, EC 1.1.3.15
   glycolate + O2 -> glyoxylate + Hydrogen peroxide  (cytosol)
   Genes: A37Y_RS0105400 and (A37Y_RS0106125 or A37Y_RS0127415)
   Rhea 25314; KEGG R00475; MetaNetX MNXR100338

11. Glycolate Dehydrogenase (NADP), EC 1.1.1.79
   glyoxylate + H+ + NADPH -> glycolate + NADP+  (cytosol)
   Genes: (A37Y_RS0114315 or A37Y_RS0102595 or A37Y_RS0124580) and (A37Y_RS0114315 or A37Y_RS0102595 or A37Y_RS0124580)
   Rhea 10995; KEGG R00465; MetaNetX MNXR100332

12. Glycolate oxidase, EC 1.1.3.15
   glycolate + Ubiquinone-8 -> glyoxylate + Ubiquinol-8  (cytosol)
   Genes: (A37Y_RS0106120 or A37Y_RS0127420) and (A37Y_RS0127425 or A37Y_RS0106115) and (A37Y_RS0127415 or A37Y_RS0106125)
   MetaNetX MNXR55600

13. Glycolate oxidase, EC 1.1.3.15
   glycolate + Menaquinone 8 -> glyoxylate + Menaquinol 8  (cytosol)
   Genes: (A37Y_RS0106115 or A37Y_RS0127425) and (A37Y_RS0127420 or A37Y_RS0106120) and (A37Y_RS0106125 or A37Y_RS0127415)
   MetaNetX MNXR69173

14. Glycolate oxidase, EC 1.1.3.15
   2-Demethylmenaquinone 8 + glycolate -> 2-Demethylmenaquinol 8 + glyoxylate  (cytosol)
   Genes: (A37Y_RS0127425 or A37Y_RS0106115) and (A37Y_RS0106120 or A37Y_RS0127420) and (A37Y_RS0106125 or A37Y_RS0127415)
   MetaNetX MNXR69174

Subsystem: Glyoxylate and dicarboxylate metabolism